One subsystem of 4A10 (sirno/niche_expansion_data), a genome-scale metabolic model of an organism or community that the file does not name: 6 reactions and 8 genes.
The model file names no subsystems; reactions are grouped by the subsystem or pathway that their identifiers have in BiGG, VMH, KEGG or MetaCyc, so a group may be only a fragment of its pathway.

1. Alanine racemase, EC 5.1.1.1
   L-Alanine <-> D-Alanine  (cytosol)
   Genes: SEED_fig_1060_7_peg_1867

2. L-alanine transaminase, EC 2.6.1.2
   2-Oxoglutarate + L-Alanine <-> L-Glutamate + Pyruvate  (cytosol)
   Genes: SEED_fig_1060_7_peg_2816

3. Aspartate transaminase, EC 2.6.1.1
   2-Oxoglutarate + L-Aspartate <-> L-Glutamate + Oxaloacetate  (cytosol)
   Genes: SEED_fig_1060_7_peg_1795 or SEED_fig_1060_7_peg_3561 or SEED_fig_1060_7_peg_360 or SEED_fig_1060_7_peg_4047

4. L-asparaginase, EC 3.5.1.38
   L-Asparagine + H2O -> L-Aspartate + Ammonium  (cytosol)
   Genes: SEED_fig_1060_7_peg_2063

5. L-aspartate oxidase, EC 1.4.3.2
   L-Aspartate + H2O + O2 -> Hydrogen peroxide + Ammonium + Oxaloacetate  (cytosol)
   Genes: SEED_fig_1060_7_peg_1109

6. L-asparaginase, EC 3.5.1.38
   L-Asparagine + H2O -> L-Aspartate + Ammonium  (periplasm)
   Genes: SEED_fig_1060_7_peg_2063

Genes: SEED_fig_1060_7_peg_1867, SEED_fig_1060_7_peg_2816, SEED_fig_1060_7_peg_2063, SEED_fig_1060_7_peg_1109, SEED_fig_1060_7_peg_1795, SEED_fig_1060_7_peg_3561, SEED_fig_1060_7_peg_360, SEED_fig_1060_7_peg_4047

Subsystem: Alanine and Aspartate Metabolism